Methane metabolism in Leptotrichia buccalis (strain ATCC 14201 / DSM 1135 / JCM 12969 / NCTC 10249)
Subsystem of Path2Models BMID000000140955, a genome-scale metabolic model of Leptotrichia buccalis (strain ATCC 14201 / DSM 1135 / JCM 12969 / NCTC 10249). It holds 18 reactions and 39 genes.
The model assigns no subsystems; reactions are grouped by the KEGG pathway of their KEGG reaction, so a group may be only a fragment of its pathway. Arrows are two-way because the pipeline did not curate directions.

1. D-fructose-1,6-bisphosphate D-glyceraldehyde-3-phosphate-lyase (glycerone-phosphate-forming) (MNXR2184_i), EC 4.1.2.13
   D-fructofuranose 1,6-bisphosphate(4-) <=> D-glyceraldehyde 3-phosphate + glycerone phosphate  (intracellular)
   Genes: Lebu_1787 or Lebu_2198 or MetaCyc_GHCR_1815_MONOMER or MetaCyc_GHCR_2255_MONOMER

2. ATP:D-fructose-6-phosphate 1-phosphotransferase (MNXR39694_i), EC 2.7.1.11
   H(+) + D-fructofuranose 1,6-bisphosphate(4-) + ADP <=> ATP + beta-D-fructofuranose 6-phosphate(2-)  (intracellular)
   Genes: Lebu_0873 or MetaCyc_GHCR_899_MONOMER

3. D-Fructose-1,6-bisphosphate 1-phosphohydrolase (MNXR39683_i), EC 3.1.3.11
   H2O + D-fructofuranose 1,6-bisphosphate(4-) <=> beta-D-fructofuranose 6-phosphate(2-) + phosphate  (intracellular)
   Genes: Lebu_0873 or MetaCyc_GHCR_798_MONOMER

4. acetyl-CoA:phosphate acetyltransferase (MNXR4502_i), EC 2.3.1.8
   CoA + acetyl phosphate(2-) <=> acetyl-CoA(4-) + phosphate  (intracellular)
   Genes: Lebu_0327 or MetaCyc_GHCR_344_MONOMER or MetaCyc_GHCR_1647_MONOMER

5. pyruvate:ferredoxin 2-oxidoreductase (CoA-acetylating) (MNXR56605_i), EC 1.2.7.-, 1.2.7.1
   H(+) + CO(2) + reduced ferredoxin + acetyl-CoA(4-) <=> CoA + oxidized ferredoxin + pyruvate  (intracellular)
   Genes: Lebu_0541 or Lebu_0542 or Lebu_0543 or Lebu_0545 or Lebu_1913 or Lebu_1948 or Lebu_0381 or MetaCyc_GHCR_398_MONOMER

6. ATP:pyruvate,water phosphotransferase (MNXR4414_i), EC 2.7.9.2
   H2O + pyruvate + ATP <=> 2 H(+) + AMP + phosphoenolpyruvate + phosphate  (intracellular)
   Genes: Lebu_0874

7. 2-phospho-D-glycerate hydro-lyase (phosphoenolpyruvate-forming) (MNXR1898_i), EC 4.2.1.11
   H2O + phosphoenolpyruvate <=> 2-phospho-D-glycerate  (intracellular)
   Genes: Lebu_1961 or MetaCyc_GHCR_2001_MONOMER

8. 2-Phospho-D-glycerate 2,3-phosphomutase (MNXR4195_i), EC 5.4.2.1, 5.4.2.4
   3-phospho-D-glycerate <=> 2-phospho-D-glycerate  (intracellular)
   Genes: Lebu_1627 or Lebu_1809 or Lebu_1978 or Lebu_2043 or MetaCyc_GHCR_284_MONOMER or MetaCyc_GHCR_1655_MONOMER or MetaCyc_GHCR_2018_MONOMER or MetaCyc_GHCR_2083_MONOMER or MetaCyc_GHCR_1840_MONOMER

9. phosphate:oxaloacetate carboxy-lyase (adding phosphate;phosphoenolpyruvate-forming) (MNXR4381_i), EC 4.1.1.31
   H(+) + oxaloacetate + phosphate <=> CO(2) + H2O + phosphoenolpyruvate  (intracellular)
   Genes: Lebu_2104 or Lebu_2281

10. Acetate:CoA ligase (AMP-forming) (MNXR453_i), EC 6.2.1.1
   diphosphate(3-) + AMP + acetyl-CoA(4-) <=> CoA + acetate + ATP  (intracellular)

11. ATP:acetate phosphotransferase (MNXR390_i), EC 2.7.2.1, 2.7.2.15
   acetyl phosphate(2-) + ADP <=> acetate + ATP  (intracellular)
   Genes: Lebu_0328 or MetaCyc_GHCR_345_MONOMER

12. O-phospho-L-serine phosphohydrolase (MNXR4486_i), EC 3.1.3.2, 3.1.3.26, 3.1.3.3, 3.1.3.8
   H2O + O-phospho-L-serine <=> L-serine + phosphate  (intracellular)

13. 5,10-Methylenetetrahydrofolate:glycine hydroxymethyltransferase (MNXR2619_i), EC 2.1.2.1
   (6R)-5,10-methylenetetrahydrofolate + H2O + glycine <=> L-serine + (6S)-5,6,7,8-tetrahydrofolate  (intracellular)
   Genes: Lebu_1375 or MetaCyc_GHCR_1402_MONOMER

14. 5,10-methylenetetrahydromethanopterin:glycine hydroxymethyltransferase (MNXR18595_i), EC 2.1.2.-, 2.1.2.1
   H2O + glycine + 5,10-methylenetetrahydromethanopterin(3-) <=> L-serine + 5,6,7,8-tetrahydromethanopterin(3-)  (intracellular)
   Genes: Lebu_1375

15. L-Serine:glyoxylate aminotransferase (MNXR5465_i), EC 2.6.1.45
   L-serine + glyoxylate <=> glycine + 3-hydroxypyruvate  (intracellular)
   Genes: Lebu_1375

16. 3-Phosphoserine:2-oxoglutarate aminotransferase (MNXR32268_i), EC 2.6.1.52
   2-oxoglutarate + O-phospho-L-serine <=> 3-phospho-hydroxypyruvate + L-glutamate  (intracellular)

17. 3-Phospho-D-glycerate:NAD+ 2-oxidoreductase (MNXR4184_i), EC 1.1.1.95
   H(+) + NADH(2-) + 3-phospho-hydroxypyruvate <=> 3-phospho-D-glycerate + NAD(+)  (intracellular)
   Genes: Lebu_1043 or MetaCyc_GHCR_1069_MONOMER

18. (S)-malate:NAD+ oxidoreductase (MNXR3464_i), EC 1.1.1.299, 1.1.1.37, 1.1.1.38
   H(+) + NADH(2-) + oxaloacetate <=> NAD(+) + (S)-malate  (intracellular)
   Genes: MetaCyc_GHCR_1715_MONOMER